Biosynthesis of nucleotide sugars - Tetranychus urticae (two-spotted spider mite)
KEGG pathway tut01250
Organism: Tetranychus urticae (two-spotted spider mite) (Eukaryotes > Animals > other Arthropods > Chelicerates)
Genes are placed on KEGG's reference pathway by orthology. The organism may not use every step.
Class: Pathway map

UDP-GlcNAc biosynthesis, eukaryotes, Fru-6P => UDP-GlcNAc (module M00892, complete in this genome)
1. D-Fructose 6-phosphate => D-Glucosamine 6-phosphate. L-Glutamine + D-Fructose 6-phosphate <=> L-Glutamate + D-Glucosamine 6-phosphate (R00768, EC 2.6.1.16). Catalysed by glutamine---fructose-6-phosphate transaminase (isomerizing): 107363575.
2. D-Glucosamine 6-phosphate => N-Acetyl-D-glucosamine 6-phosphate. Acetyl-CoA + D-Glucosamine 6-phosphate <=> CoA + N-Acetyl-D-glucosamine 6-phosphate (R02058, EC 2.3.1.4). Catalysed by glucosamine-phosphate N-acetyltransferase: Gnpnat (107370169).
3. N-Acetyl-D-glucosamine 6-phosphate <=> N-Acetyl-alpha-D-glucosamine 1-phosphate (R08193, EC 5.4.2.3). Catalysed by phosphoacetylglucosamine mutase: 107359781.
4. N-Acetyl-alpha-D-glucosamine 1-phosphate => UDP-N-acetyl-alpha-D-glucosamine. UTP + N-Acetyl-alpha-D-glucosamine 1-phosphate <=> Diphosphate + UDP-N-acetyl-alpha-D-glucosamine (R00416, EC 2.7.7.23). Catalysed by UDP-N-acetylglucosamine/UDP-N-acetylgalactosamine diphosphorylase: mmy (107367688).

UDP-Glc biosynthesis, Glc => UDP-Glc (module M00549, complete in this genome)
1. alpha-D-Glucose => alpha-D-Glucose 6-phosphate. ATP + alpha-D-Glucose <=> ADP + alpha-D-Glucose 6-phosphate (R01786, EC 2.7.1.1). Catalysed by hexokinase: 107360746, 107367269.
2. alpha-D-Glucose 6-phosphate => D-Glucose 1-phosphate. D-Glucose 1-phosphate <=> alpha-D-Glucose 6-phosphate (R00959, EC 5.4.2.2). Catalysed by phosphoglucomutase: Pgm1 (107361267); phosphoglucomutase / phosphopentomutase: Pgm2a (107362800).
3. D-Glucose 1-phosphate => UDP-glucose. UTP + D-Glucose 1-phosphate <=> Diphosphate + UDP-glucose (R00289, EC 2.7.7.9). Catalysed by UTP--glucose-1-phosphate uridylyltransferase: UGP (107367252), 107370851.

GDP-Man biosynthesis, Man => GDP-Man (module M01015, complete in this genome)
1. D-Mannose => D-Mannose 6-phosphate. ATP + D-Mannose <=> ADP + D-Mannose 6-phosphate (R01326, EC 2.7.1.1). Catalysed by hexokinase: 107360746, 107367269.
2. D-Mannose 6-phosphate <=> D-Mannose 1-phosphate (R01818, EC 5.4.2.8). Catalysed by phosphomannomutase: Pmm2 (107366430).
3. D-Mannose 1-phosphate => GDP-mannose. GTP + D-Mannose 1-phosphate <=> Diphosphate + GDP-mannose (R00885, EC 2.7.7.13). Catalysed by mannose-1-phosphate guanylyltransferase: Gmppa (107363228), Gmppb (107371637).

UDP-Gal biosynthesis, Gal => UDP-Gal (module M00554, complete in this genome)
1. alpha-D-Galactose => alpha-D-Galactose 1-phosphate. ATP + alpha-D-Galactose <=> ADP + alpha-D-Galactose 1-phosphate (R01092, EC 2.7.1.6). Catalysed by galactokinase: 107360814.
2. alpha-D-Galactose 1-phosphate => UDP-alpha-D-galactose. UDP-glucose + alpha-D-Galactose 1-phosphate <=> D-Glucose 1-phosphate + UDP-alpha-D-galactose (R00955, EC 2.7.7.12). Catalysed by UDPglucose--hexose-1-phosphate uridylyltransferase: Galt (107371491).

GDP-L-Fuc biosynthesis, GDP-Man => GDP-L-Fuc (module M01016, complete in this genome)
1. GDP-mannose => GDP-4-dehydro-6-deoxy-D-mannose. GDP-mannose <=> GDP-4-dehydro-6-deoxy-D-mannose + H2O (R00888, EC 4.2.1.47). Catalysed by GDPmannose 4,6-dehydratase: Gmd (107362884).
2. GDP-4-dehydro-6-deoxy-D-mannose => GDP-L-fucose. GDP-L-fucose + NADP+ <=> GDP-4-dehydro-6-deoxy-D-mannose + NADPH + H+ (R05692, EC 1.1.1.271). Catalysed by GDP-L-fucose synthase: Gmer (107364035).

UDP-Xyl/L-Ara biosynthesis, UDP-Glc => UDP-Xyl => UDP-L-Ala (module M00997, partly present)
1. UDP-glucose => UDP-glucuronate. UDP-glucose + H2O + 2 NAD+ <=> UDP-glucuronate + 2 NADH + 2 H+ (R00286, EC 1.1.1.22). Catalysed by UDPglucose 6-dehydrogenase: sgl (107363405).
2. UDP-glucuronate => UDP-D-xylose. UDP-glucuronate <=> UDP-D-xylose + CO2 (R01384, EC 4.1.1.35). Catalysed by UDP-glucuronate decarboxylase: Uxs (107362525).
3. UDP-D-xylose <=> UDP-L-arabinose. Reaction R01473. No gene is listed for this step.

Further reactions
N-Acetyl-D-mannosamine 6-phosphate => N-Acetylneuraminate 9-phosphate. N-Acetylneuraminate 9-phosphate + Orthophosphate <=> N-Acetyl-D-mannosamine 6-phosphate + Phosphoenolpyruvate + H2O (R04435, EC 2.5.1.56, 2.5.1.57). Catalysed by sialic acid synthase: NANS (107368038).
N-Acetylneuraminate <=> CMP-N-acetylneuraminate. CTP + N-Acetylneuraminate <=> Diphosphate + CMP-N-acetylneuraminate (R01117, EC 2.7.7.43). Catalysed by N-acylneuraminate/3-deoxy-D-glycero-D-galacto-nononate cytidylyltransferase: Csas (107359229).
D-Fructose 6-phosphate <=> D-Mannose 6-phosphate. D-Mannose 6-phosphate <=> D-Fructose 6-phosphate (R00772, EC 5.3.1.8). Catalysed by mannose-6-phosphate isomerase: 107361251, 112538471.
N-Acetyl-alpha-D-galactosamine 1-phosphate => UDP-N-acetyl-D-galactosamine. UTP + N-Acetyl-alpha-D-galactosamine 1-phosphate <=> Diphosphate + UDP-N-acetyl-D-galactosamine (R10183, EC 2.7.7.83). Catalysed by UDP-N-acetylglucosamine/UDP-N-acetylgalactosamine diphosphorylase: mmy.
D-Mannose 6-phosphate => 3-Deoxy-D-glycero-D-galacto-non-2-ulopyranosonate 9-phosphate. Phosphoenolpyruvate + D-Mannose 6-phosphate + H2O <=> 3-Deoxy-D-glycero-D-galacto-non-2-ulopyranosonate 9-phosphate + Orthophosphate (R11439, EC 2.5.1.132). Catalysed by sialic acid synthase: NANS.
3-Deoxy-D-glycero-D-galacto-non-2-ulopyranosonate => CMP-3-deoxy-D-glycero-D-galacto-non-2-ulopyranosonate. CTP + 3-Deoxy-D-glycero-D-galacto-non-2-ulopyranosonate <=> Diphosphate + CMP-3-deoxy-D-glycero-D-galacto-non-2-ulopyranosonate (R11441, EC 2.7.7.92). Catalysed by N-acylneuraminate/3-deoxy-D-glycero-D-galacto-nononate cytidylyltransferase: Csas.
myo-Inositol => D-Glucuronate. myo-Inositol + Oxygen <=> D-Glucuronate + H2O (R01184, EC 1.13.99.1). Catalysed by inositol oxygenase: Miox (107366850).
N-Acetyl-D-glucosamine => N-Acetyl-D-glucosamine 6-phosphate. ATP + N-Acetyl-D-glucosamine <=> ADP + N-Acetyl-D-glucosamine 6-phosphate (R01201, EC 2.7.1.59). Catalysed by N-acetylglucosamine kinase: Nagk (107360049).
UDP-glucose <=> UDP-alpha-D-galactose (R00291, EC 5.1.3.2). Catalysed by UDP-glucose 4-epimerase: 107371408.
alpha-D-Glucose 6-phosphate <=> D-Fructose 6-phosphate (R13199, EC 5.3.1.9). Catalysed by glucose-6-phosphate isomerase: Pgi (107371175).
D-Fructose => D-Fructose 6-phosphate. ATP + D-Fructose <=> ADP + D-Fructose 6-phosphate (R00760, EC 2.7.1.1). Catalysed by hexokinase: 107360746, 107367269.
D-Glucosamine => D-Glucosamine 6-phosphate. ATP + D-Glucosamine <=> ADP + D-Glucosamine 6-phosphate (R01961, EC 2.7.1.1). Catalysed by hexokinase: 107360746, 107367269.
N-Acetyl-D-galactosamine => N-Acetyl-alpha-D-galactosamine 1-phosphate. N-Acetyl-D-galactosamine + ATP <=> N-Acetyl-alpha-D-galactosamine 1-phosphate + ADP (R08967, EC 2.7.1.157). Catalysed by N-acetylgalactosamine kinase: 107362724.

Modules complete in this genome
UDP-Glc biosynthesis, Glc => UDP-Glc (M00549)
UDP-Gal biosynthesis, Gal => UDP-Gal (M00554)
UDP-GlcNAc biosynthesis, eukaryotes, Fru-6P => UDP-GlcNAc (M00892)
GDP-L-Fuc biosynthesis, GDP-Man => GDP-L-Fuc (M01016)
UDP-GlcNAc biosynthesis, GlcNAc => UDP-GlcNAc (M01003)
GDP-Man biosynthesis, Man => GDP-Man (M01015)
GDP-Man biosynthesis, Fru-6P => GDP-Man (M01000)
